Cardiolipin Biosynthesis CL(18:1(11Z)/18:2(9Z,12Z)/22:6(4Z,7Z,10Z,13Z,16Z,19Z)/18:2(9Z,12Z)) (SMP0070609, PW071625)

Organism: Mus musculus
Category: Metabolic

Description:
Cardiolipin (CL) is an important component of the inner mitochondrial membrane where it constitutes about 20% of the total lipid composition. It is essential for the optimal function of numerous enzymes that are involved in mitochondrial energy metabolism (Wikipedia). Cardiolipin biosynthesis occurs mainly in the mitochondria, but there also exists an alternative synthesis route for CDP-diacylglycerol that takes place in the endoplasmic reticulum. This second route may supplement this pathway. All membrane-localized enzymes are coloured dark green in the image. First, dihydroxyacetone phosphate (or glycerone phosphate) from glycolysis is used by the cytosolic enzyme glycerol-3-phosphate dehydrogenase [NAD(+)] to synthesize sn-glycerol 3-phosphate. Second, the mitochondrial outer membrane enzyme glycerol-3-phosphate acyltransferase esterifies an acyl-group to the sn-1 position of sn-glycerol 3-phosphate to form 1-acyl-sn-glycerol 3-phosphate (lysophosphatidic acid or LPA). Third, the enzyme 1-acyl-sn-glycerol-3-phosphate acyltransferase converts LPA into phosphatidic acid (PA or 1,2-diacyl-sn-glycerol 3-phosphate) by esterifying an acyl-group to the sn-2 position of the glycerol backbone. PA is then transferred to the inner mitochondrial membrane to continue cardiolipin synthesis. Fourth, magnesium-dependent phosphatidate cytidylyltransferase catalyzes the conversion of PA into CDP-diacylglycerol. Fifth, CDP-diacylglycerol--glycerol-3-phosphate 3-phosphatidyltransferase synthesizes phosphatidylglycerophosphate (PGP). Sixth, phosphatidylglycerophosphatase and protein-tyrosine phosphatase dephosphorylates PGP to form phosphatidylglycerol (PG). Last, cardiolipin synthase catalyzes the synthesis of cardiolipin by transferring a phosphatidyl group from a second CDP-diacylglycerol to PG. It requires a divalent metal cation cofactor.

Steps:
1. NADH + Dihydroxyacetone phosphate + Hydrogen Ion => NAD + Glycerol 3-phosphate; catalysed by Glycerol-3-phosphate dehydrogenase [NAD(+)], cytoplasmic (Gpd1)
2. Glycerol 3-phosphate + cis-Vaccenoyl-CoA => Coenzyme A + LPA(18:1(11Z)/0:0); catalysed by Glycerol-3-phosphate acyltransferase 1, mitochondrial (Gpam)
3. Linoleoyl-CoA + LPA(18:1(11Z)/0:0) => Coenzyme A + PA(18:1(11Z)/18:2(9Z,12Z)); catalysed by 1-acyl-sn-glycerol-3-phosphate acyltransferase epsilon (Agpat5)
4. Transport: PA(18:1(11Z)/18:2(9Z,12Z)) [Mitochondrial Outer Membrane] => PA(18:1(11Z)/18:2(9Z,12Z)) [Mitochondrial Inner Membrane]
5. PA(18:1(11Z)/18:2(9Z,12Z)) + Cytidine triphosphate => CDP-DG(18:1(11Z)/18:2(9Z,12Z)) + Pyrophosphate; catalysed by Phosphatidate cytidylyltransferase 2 (Cds2); EC 2.7.7.41
6. CDP-DG(18:1(11Z)/18:2(9Z,12Z)) + Glycerol 3-phosphate => Cytidine monophosphate + PGP(18:1(11Z)/18:2(9Z,12Z)); catalysed by CDP-diacylglycerol--glycerol-3-phosphate 3-phosphatidyltransferase, mitochondrial (Pgs1); EC 2.7.8.5
7. PGP(18:1(11Z)/18:2(9Z,12Z)) + Water => PG(18:1(11Z)/18:2(9Z,12Z)) + Phosphate; catalysed by Phosphatidylglycerophosphatase and protein-tyrosine phosphatase 1 (Ptpmt1)
8. CDP-DG(22:6(4Z,7Z,10Z,13Z,16Z,19Z)/18:2(9Z,12Z)) + PG(18:1(11Z)/18:2(9Z,12Z)) => Cytidine monophosphate + CL(18:1(11Z)/18:2(9Z,12Z)/22:6(4Z,7Z,10Z,13Z,16Z,19Z)/18:2(9Z,12Z)); catalysed by Cardiolipin synthase (CMP-forming) (Crls1)

Linked pathways:
Glycolysis via Dihydroxyacetone phosphate

Proteins:
Glycerol-3-phosphate acyltransferase 1, mitochondrial (Gpam, Q61586); Phosphatidylglycerophosphatase and protein-tyrosine phosphatase 1 (Ptpmt1, Q66GT5); CDP-diacylglycerol--glycerol-3-phosphate 3-phosphatidyltransferase, mitochondrial (Pgs1, Q8BHF7); Phosphatidate cytidylyltransferase 2 (Cds2, Q99L43); 1-acyl-sn-glycerol-3-phosphate acyltransferase epsilon (Agpat5, Q9D1E8); Cardiolipin synthase (CMP-forming) (Crls1, Q80ZM8); Glycerol-3-phosphate dehydrogenase [NAD(+)], cytoplasmic (Gpd1, P13707)

Metabolites:
CDP-DG(18:1(11Z)/18:2(9Z,12Z)); CDP-DG(22:6(4Z,7Z,10Z,13Z,16Z,19Z)/18:2(9Z,12Z)); CL(18:1(11Z)/18:2(9Z,12Z)/22:6(4Z,7Z,10Z,13Z,16Z,19Z)/18:2(9Z,12Z)); Coenzyme A; Cytidine monophosphate; Cytidine triphosphate; Dihydroxyacetone phosphate; Glycerol 3-phosphate; Hydrogen Ion; LPA(18:1(11Z)/0:0); Linoleoyl-CoA; NAD; NADH; PA(18:1(11Z)/18:2(9Z,12Z)); PG(18:1(11Z)/18:2(9Z,12Z)); PGP(18:1(11Z)/18:2(9Z,12Z)); Phosphate; Pyrophosphate; Water; cis-Vaccenoyl-CoA